One subsystem of Saccharomyces cerevisiae_ActSeekN-O-2881.031673918169 (SandraCastilloPriego/CarveFungi), a genome-scale metabolic model of Saccharomyces cerevisiae: 6 reactions and 1 gene.
The model file names no subsystems; reactions are grouped by the subsystem or pathway that their identifiers have in BiGG, VMH, KEGG or MetaCyc, so a group may be only a fragment of its pathway.

- (R)-3-hydroxy-butanoyl-[acp] + 2 H+ → (2E)-butenoyl-[acp] + H2O in the cytosol. 3-hydroxyacyl-[acyl-carrier-protein] dehydratase (4.2.1.59) (EC 2.3.1.86), encoded by NP_015093.1. KEGG R10208.
- (R)-3-hydroxy-butanoyl-[acp] + 2 H+ → (2E)-butenoyl-[acp] + H2O in the mitochondrion. 3-hydroxyacyl-[acyl-carrier-protein] dehydratase (4.2.1.59) (EC 2.3.1.86), no gene assigned. KEGG R10208.
- (R)-3-hydroxy-hexanoyl-[acp] + 2 H+ → H2O + (2E)-hexenoyl-[acp] in the cytosol. 3-hydroxyacyl-[acyl-carrier-protein] dehydratase (4.2.1.59) (EC 2.3.1.86), encoded by NP_015093.1. KEGG R10208.
- (R)-3-hydroxy-hexanoyl-[acp] + 2 H+ → H2O + (2E)-hexenoyl-[acp] in the mitochondrion. 3-hydroxyacyl-[acyl-carrier-protein] dehydratase (4.2.1.59) (EC 2.3.1.86), no gene assigned. KEGG R10208.
- (R)-3-hydroxy-octanoyl-[acp] + 2 H+ → H2O + (2E)-octenoyl-[acp] in the cytosol. 3-hydroxyacyl-[acyl-carrier-protein] dehydratase (4.2.1.59) (EC 2.3.1.86), encoded by NP_015093.1. KEGG R10208.
- (R)-3-hydroxy-octanoyl-[acp] + 2 H+ → H2O + (2E)-octenoyl-[acp] in the mitochondrion. 3-hydroxyacyl-[acyl-carrier-protein] dehydratase (4.2.1.59) (EC 2.3.1.86), no gene assigned. KEGG R10208.

Subsystem: fatty acid elongation -- saturated